L-lysine biosynthesis VI in an organism or community that the file does not name
Subsystem of GCA_051201525.1 (dienerlab/2026_strain_course), a genome-scale metabolic model of an organism or community that the file does not name. It holds 8 reactions and 7 genes.

- ATP + L-Aspartate ⇌ ADP + 4-Phospho-L-aspartate in the cytosol. ATP:L-aspartate 4-phosphotransferase (EC 2.7.2.4), encoded by CP170812_1_1873. KEGG R00480; MetaNetX MNXR96085.
- Phosphate + NADP + L-Aspartate4-semialdehyde ⇌ H+ + NADPH + 4-Phospho-L-aspartate in the cytosol. L-Aspartate-4-semialdehyde:NADP+ oxidoreductase (phosphorylating) (EC 1.2.1.11), encoded by CP170812_1_1701. KEGG R02291; MetaNetX MNXR96039.
- Pyruvate + L-Aspartate4-semialdehyde → H2O + H+ + (2S,4S)-4-Hydroxy-2,3,4,5-tetrahydrodipicolinate in the cytosol. L-Aspartate-4-semialdehyde hydro-lyase (adding pyruvate and cyclizing) (EC 4.3.3.7), encoded by CP170812_1_1702.
- H+ + NADH + (2S,4S)-4-Hydroxy-2,3,4,5-tetrahydrodipicolinate → H2O + NAD + tetrahydrodipicolinate in the cytosol. 2,3,4,5-Tetrahydrodipicolinate:NAD+ oxidoreductase (EC 1.17.1.8), encoded by CP170812_1_1703.
- 2-Oxoglutarate + LL-2,6-Diaminopimelate ⇌ H2O + H+ + L-Glutamate + tetrahydrodipicolinate in the cytosol. LL-2,6-diaminoheptanedioate:2-oxoglutarate aminotransferase (EC 2.6.1.83), encoded by CP170812_1_1219 or CP170812_1_2144. KEGG R07613; MetaNetX MNXR97144.
- H+ + NADPH + (2S,4S)-4-Hydroxy-2,3,4,5-tetrahydrodipicolinate → H2O + NADP + tetrahydrodipicolinate in the cytosol. 2,3,4,5-Tetrahydrodipicolinate:NADP+ oxidoreductase (EC 1.17.1.8), encoded by CP170812_1_1703.
- LL-2,6-Diaminopimelate ⇌ meso-2,6-Diaminopimelate in the cytosol. LL-2,6-Diaminoheptanedioate 2-epimerase (EC 5.1.1.7), encoded by CP170812_1_1220. KEGG R02735; MetaNetX MNXR97143.
- H+ + meso-2,6-Diaminopimelate → CO2 + L-Lysine in the cytosol. meso-2,6-diaminoheptanedioate carboxy-lyase (L-lysine-forming) (EC 4.1.1.20), no gene assigned. KEGG R00451; MetaNetX MNXR97141.